Path2Models BMID000000140392: Citrate cycle (TCA cycle)
Organism: Desulfomicrobium baculatum (strain DSM 4028 / VKM B-1378)
24 reactions and 42 genes.
The model assigns no subsystems; reactions are grouped by the KEGG pathway of their KEGG reaction, so a group may be only a fragment of its pathway. Arrows are two-way because the pipeline did not curate directions.

reaction | equation | compartment | EC | gene rule | PMID
oxalosuccinate carboxy-lyase (2-oxoglutarate-forming) | H(+) + oxalatosuccinate(3-) ⇌ CO(2) + 2-oxoglutarate | intracellular | 1.1.1.41, 1.1.1.42, 4.1.1.- | Dbac_1985 or MetaCyc_GI50_2029_MONOMER | -
2-oxoglutarate:ferredoxin oxidoreductase (decarboxylating) | 2 H(+) + CO(2) + 2 reduced ferredoxin + succinyl-CoA(5-) ⇌ CoA + 2 oxidized ferredoxin + 2-oxoglutarate | intracellular | 1.2.7.3 | Dbac_0087 or Dbac_0088 or Dbac_0089 or Dbac_0090 or Dbac_0188 or Dbac_0189 or Dbac_2720 or Dbac_2721 or Dbac_2722 or Dbac_2723 or Dbac_0562 | -
Isocitrate:NAD+ oxidoreductase (decarboxylating) | NAD(+) + isocitrate(3-) ⇌ NADH(2-) + CO(2) + 2-oxoglutarate | intracellular | 1.1.1.286, 1.1.1.41 | Dbac_1985 | -
R00621 | 2 H(+) + 2-oxoglutarate + Thiamine diphosphate ⇌ CO(2) + 3-Carboxy-1-hydroxypropyl-ThPP | intracellular | 1.2.4.2 | Dbac_0087 or Dbac_0088 or Dbac_0089 or Dbac_0090 or Dbac_0188 or Dbac_0189 or Dbac_0562 or Dbac_2720 or Dbac_2721 or Dbac_2722 or Dbac_2723 | -
R03316 | [Dihydrolipoyllysine-residue succinyltransferase] S-succinyldihydrolipoyllysine + Thiamine diphosphate ⇌ 3-Carboxy-1-hydroxypropyl-ThPP + Enzyme N6-(lipoyl)lysine | intracellular | 1.2.4.2 | Dbac_0087 or Dbac_0088 or Dbac_0089 or Dbac_0090 or Dbac_0188 or Dbac_0189 or Dbac_0562 or Dbac_2720 or Dbac_2721 or Dbac_2722 or Dbac_2723 | -
enzyme N6-(dihydrolipoyl)lysine:NAD+ oxidoreductase | H(+) + NADH(2-) + Enzyme N6-(lipoyl)lysine ⇌ dihydrolipoylprotein + NAD(+) | intracellular | 1.8.1.4 | Dbac_0562 or Dbac_0087 or Dbac_0088 or Dbac_0089 or Dbac_0090 or Dbac_0188 or Dbac_0189 or Dbac_2720 or Dbac_2721 or Dbac_2722 or Dbac_2723 | -
succinyl-CoA:enzyme N6-(dihydrolipoyl)lysine S-succinyltransferase | dihydrolipoylprotein + succinyl-CoA(5-) ⇌ CoA + [Dihydrolipoyllysine-residue succinyltransferase] S-succinyldihydrolipoyllysine | intracellular | 2.3.1.61 | Dbac_0087 or Dbac_0088 or Dbac_0089 or Dbac_0090 or Dbac_0188 or Dbac_0189 or Dbac_0562 or Dbac_2720 or Dbac_2721 or Dbac_2722 or Dbac_2723 | -
acetyl-CoA:enzyme N6-(dihydrolipoyl)lysine S-acetyltransferase | dihydrolipoylprotein + acetyl-CoA(4-) ⇌ CoA + [Dihydrolipoyllysine-residue acetyltransferase] S-acetyldihydrolipoyllysine | intracellular | 2.3.1.12 | Dbac_0562 | -
R03270 | H(+) + [Dihydrolipoyllysine-residue acetyltransferase] S-acetyldihydrolipoyllysine + Thiamine diphosphate ⇌ 2-Hydroxyethyl-ThPP + Enzyme N6-(lipoyl)lysine | intracellular | 1.2.4.1 | Dbac_0562 | -
pyruvate:thiamin diphosphate acetaldehydetransferase (decarboxylating) | H(+) + H(+) + pyruvate + Thiamine diphosphate ⇌ CO(2) + 2-Hydroxyethyl-ThPP | intracellular | 1.2.4.1, 2.2.1.6, 4.1.1.1 | Dbac_0408 or Dbac_0409 or Dbac_1630 or Dbac_1631 or Dbac_2685 or Dbac_0562 | -
pyruvate:ferredoxin 2-oxidoreductase (CoA-acetylating) | H(+) + CO(2) + reduced ferredoxin + acetyl-CoA(4-) ⇌ CoA + oxidized ferredoxin + pyruvate | intracellular | 1.2.7.-, 1.2.7.1 | Dbac_0562 or Dbac_1587 or Dbac_2366 or Dbac_1044 or MetaCyc_GI50_193_MONOMER or MetaCyc_GI50_1075_MONOMER or MetaCyc_GI50_2361_MONOMER or MetaCyc_GI50_2777_MONOMER | -
Pyruvate:carbon-dioxide ligase (ADP-forming) | pyruvate + ATP + bicarbonate ⇌ H(+) + oxaloacetate + ADP + phosphate | intracellular | 6.4.1.1 | Dbac_0873 or Dbac_2160 or MetaCyc_GI50_338_MONOMER | -
acetyl-CoA:oxaloacetate C-acetyltransferase (thioester-hydrolysing) | H2O + acetyl-CoA(4-) + oxaloacetate ⇌ H(+) + CoA + citrate | intracellular | 2.3.3.1, 2.3.3.3, 4.1.3.7 | Dbac_1476 or MetaCyc_GI50_1511_MONOMER | -
citrate hydro-lyase (cis-aconitate-forming) | H2O + cis-aconitate(3-) ⇌ citrate | intracellular | 4.2.1.3, 4.2.1.4 | Dbac_3193 or MetaCyc_GI50_3259_MONOMER | -
acetyl-CoA:oxaloacetate C-acetyltransferase [(pro-S)-carboxymethyl-forming, ADP-phosphorylating] | CoA + citrate + ATP ⇌ acetyl-CoA(4-) + oxaloacetate + ADP + phosphate | intracellular | 2.3.3.8, 4.1.3.6 | Dbac_1476 | -
(S)-malate:NAD+ oxidoreductase | H(+) + NADH(2-) + oxaloacetate ⇌ NAD(+) + (S)-malate | intracellular | 1.1.1.299, 1.1.1.37, 1.1.1.38 | MetaCyc_GI50_2545_MONOMER | -
(S)-malate hydro-lyase (fumarate-forming) | H2O + fumarate(2-) ⇌ (S)-malate | intracellular | 4.2.1.2 | Dbac_0083 or Dbac_3062 or Dbac_3063 or MetaCyc_GI50_85_MONOMER or MetaCyc_GI50_3128_MONOMER | -
ATP:oxaloacetate carboxy-lyase (transphosphorylating;phosphoenolpyruvate-forming) | CO(2) + ADP + phosphoenolpyruvate ⇌ ATP + oxaloacetate | intracellular | 4.1.1.49 | - | -
Isocitrate:NADP+ oxidoreductase | H(+) + oxalatosuccinate(3-) + NADPH ⇌ NADP(+) + isocitrate(3-) | intracellular | 1.1.1.42 | Dbac_1985 | -
isocitrate hydro-lyase (cis-aconitate-forming) | H2O + cis-aconitate(3-) ⇌ isocitrate(3-) | intracellular | 4.2.1.3 | Dbac_3193 | -
Succinate:CoA ligase (ADP-forming) | ADP + phosphate + succinyl-CoA(5-) ⇌ CoA + succinate(2-) + ATP | intracellular | 6.2.1.4, 6.2.1.5 | Dbac_1836 | -
Succinate:CoA ligase (GDP-forming) | H(+) + CoA + succinate(2-) + GTP ⇌ GDP(2-) + phosphate + succinyl-CoA(5-) | intracellular | 6.2.1.4 | Dbac_1836 | -
Succinate:CoA ligase (IDP-forming) | H(+) + phosphate + IDP + succinyl-CoA(5-) ⇌ CoA + succinate(2-) + ITP(3-) | intracellular | 6.2.1.4 | Dbac_1836 | -
Succinate:ubiquinone oxidoreductase | succinate(2-) + Ubiquinone ⇌ Ubiquinol + fumarate(2-) | intracellular | 1.3.5.1 | Dbac_3064 or Dbac_3065 or Dbac_3066 | -

Genes: Dbac_0562, Dbac_0087, Dbac_0088, Dbac_0089, Dbac_0090, Dbac_0188, Dbac_0189, Dbac_2720, Dbac_2721, Dbac_2722, Dbac_2723, Dbac_1836, Dbac_1985, MetaCyc_GI50_2029_MONOMER, Dbac_0083, Dbac_3062, Dbac_3063, MetaCyc_GI50_85_MONOMER, MetaCyc_GI50_3128_MONOMER, Dbac_3193, MetaCyc_GI50_3259_MONOMER, Dbac_1476, MetaCyc_GI50_1511_MONOMER, Dbac_0873, Dbac_2160, MetaCyc_GI50_338_MONOMER, Dbac_0408, Dbac_0409, Dbac_1630, Dbac_1631, Dbac_2685, Dbac_1587, Dbac_2366, Dbac_1044, MetaCyc_GI50_193_MONOMER, MetaCyc_GI50_1075_MONOMER, MetaCyc_GI50_2361_MONOMER, MetaCyc_GI50_2777_MONOMER, Dbac_3064, Dbac_3065, Dbac_3066, MetaCyc_GI50_2545_MONOMER